Path2Models BMID000000141669: Flavonoid biosynthesis
Organism: Geobacillus thermoglucosidasius (strain C56-YS93)
1 reaction and 1 gene.
The model assigns no subsystems; reactions are grouped by the KEGG pathway of their KEGG reaction, so a group may be only a fragment of its pathway. Arrows are two-way because the pipeline did not curate directions.

reaction | equation | compartment | EC | gene rule | PMID
S-Adenosyl-L-methionine:caffeoyl-CoA 3-O-methyltransferase | H(+) + S-adenosyl-L-homocysteine + feruloyl-CoA ⇌ S-adenosyl-L-methionine + caffeoyl-CoA | intracellular | 2.1.1.104 | MetaCyc_GHH3_709_MONOMER | -